lane122s000537_shovill (franciscozorrilla/soil_auxo): Folate Metabolism
Organism: an organism or community that the file does not name
10 reactions and 13 genes.
The model file names no subsystems; reactions are grouped by the subsystem or pathway that their identifiers have in BiGG, VMH, KEGG or MetaCyc, so a group may be only a fragment of its pathway.

1. Alkaline phosphatase  Dihydroneopterin, EC 3.1.3.1
   2-Amino-4-hydroxy-6-(erythro-1,2,3-trihydroxypropyl)dihydropteridine triphosphate + 3 H2O => Dihydroneopterin + 2 H+ + 3 Phosphate  (cytosol)
   Genes: contig00002_148 or contig00002_304

2. Folate reductase, EC 1.5.1.3
   Folate + NADPH + H+ => 7,8-Dihydrofolate + NADP+  (cytosol)
   Genes: contig00001_76

3. 2-amino-4-hydroxy-6-hydroxymethyldihydropteridine diphosphokinase
   2 Amino 4 hydroxy 6 hydroxymethyl 7 8 dihydropteridine + ATP => 2 Amino 4 hydroxy 6 hydroxymethyl 7 8 dihydropteridine diphosphate + AMP + H+  (cytosol)
   Genes: contig00019_60

4. Dihydropteroate synthase, EC 2.5.1.15
   2 Amino 4 hydroxy 6 hydroxymethyl 7 8 dihydropteridine diphosphate + 4-Aminobenzoate => Dihydropteroate + Diphosphate  (cytosol)
   Genes: contig00019_58

5. Formyltetrahydrofolate deformylase, EC 3.5.1.10
   10-Formyltetrahydrofolate + H2O => Formate + H+ + 5,6,7,8-Tetrahydrofolate  (cytosol)
   Genes: contig00004_218

6. Formate-tetrahydrofolate ligase, EC 6.3.4.3
   ATP + Formate + 5,6,7,8-Tetrahydrofolate => 10-Formyltetrahydrofolate + ADP + Phosphate  (cytosol)
   Genes: contig00006_92

7. Methenyltetrahydrofolate cyclohydrolase, EC 1.5.1.15, 3.5.4.9
   H2O + 5,10-Methenyltetrahydrofolate <=> 10-Formyltetrahydrofolate + H+  (cytosol)
   Genes: contig00003_505

8. Glycine Cleavage System, EC 1.4.4.2, 1.8.1.4, 2.1.2.10
   Glycine + NAD+ + 5,6,7,8-Tetrahydrofolate => CO2 + 5,10-Methylenetetrahydrofolate + NADH + Ammonium  (cytosol)
   Genes: contig00006_236 or (contig00006_233 and contig00006_234 and contig00006_235)

9. Methylenetetrahydrofolate dehydrogenase (NADP), EC 1.5.1.5
   5,10-Methylenetetrahydrofolate + NADP+ <=> 5,10-Methenyltetrahydrofolate + NADPH  (cytosol)
   Genes: contig00003_505

10. 5 10 methylenetetrahydrofolatereductase  NADPH, EC 1.5.1.20
   2 H+ + 5,10-Methylenetetrahydrofolate + NADPH => 5-Methyltetrahydrofolate + NADP+  (cytosol)
   Genes: contig00001_1043